Bacteroides intestinalis 341, DSM 17393 (cgj-tang/MAMBO_MCMC_run): Membrane Lipid Metabolism
Organism: Bacteroides intestinalis
5 reactions and 10 genes.
The model file names no subsystems; reactions are grouped by the subsystem or pathway that their identifiers have in BiGG, VMH, KEGG or MetaCyc, so a group may be only a fragment of its pathway.

1. acetyl-CoA carboxylase, EC 6.4.1.2
   Acetyl-CoA + ATP + Bicarbonate -> ADP + H+ + Malonyl-CoA + phosphate  (cytosol)
   Genes: 0000000.0.peg.2433

2. Malonyl-CoA-ACP transacylase, EC 2.3.1.85
   acyl carrier protein + Malonyl-CoA <-> CoA + Malonyl-[acyl-carrier protein]  (cytosol)
   Genes: 0000000.0.peg.2048

3. beta-ketoacyl-ACP synthase, EC 2.3.1.41
   Acetyl-ACP + H+ + Malonyl-[acyl-carrier protein] -> acyl carrier protein + Acetoacetyl-ACP + CO2  (cytosol)
   Genes: (0000000.0.peg.1293 and 0000000.0.peg.2518) or (0000000.0.peg.1293 and 0000000.0.peg.2917) or (0000000.0.peg.1293 and 0000000.0.peg.3466) or (0000000.0.peg.1293 and 0000000.0.peg.4) or (0000000.0.peg.2518 and 0000000.0.peg.2917 and 0000000.0.peg.3466 and 0000000.0.peg.4 and 0000000.0.peg.4296 and 0000000.0.peg.4302 and 0000000.0.peg.4304) or (0000000.0.peg.2518 and 0000000.0.peg.4302) or (0000000.0.peg.2917 and 0000000.0.peg.4302) or (0000000.0.peg.3466 and 0000000.0.peg.4302)

4. Acetyl-CoA ACP transacylase, EC 2.3.1.38
   acyl carrier protein + Acetyl-CoA <-> Acetyl-ACP + CoA  (cytosol)
   Genes: (0000000.0.peg.1293 and 0000000.0.peg.2518) or (0000000.0.peg.1293 and 0000000.0.peg.2917) or (0000000.0.peg.1293 and 0000000.0.peg.3466) or (0000000.0.peg.1293 and 0000000.0.peg.4) or (0000000.0.peg.2518 and 0000000.0.peg.2917 and 0000000.0.peg.3466 and 0000000.0.peg.4 and 0000000.0.peg.4302 and 0000000.0.peg.4304) or (0000000.0.peg.2518 and 0000000.0.peg.4302) or (0000000.0.peg.2917 and 0000000.0.peg.4302) or (0000000.0.peg.3466 and 0000000.0.peg.4302)

5. 3-hydroxy-myristoyl-ACP synthesis, EC 2.3.1.41
   Dodecanoyl-ACP (n-C12:0ACP) + 2 H+ + Malonyl-[acyl-carrier protein] + NADPH -> (R)-3-Hydroxytetradecanoyl-[acyl-carrier protein] + acyl carrier protein + CO2 + NADP+  (cytosol)

Genes: 0000000.0.peg.2433, 0000000.0.peg.1293, 0000000.0.peg.2518, 0000000.0.peg.2917, 0000000.0.peg.3466, 0000000.0.peg.4, 0000000.0.peg.4302, 0000000.0.peg.4304, 0000000.0.peg.4296, 0000000.0.peg.2048